# Cardiolipin Biosynthesis CL(14:1(11Z)/15:1(9Z)/15:1(9Z)/18:1(9Z)) (SMP0009048, PW009906)

Organism: Saccharomyces cerevisiae
Category: Metabolite Pathway / Metabolic

## Summary
The biosynthesis of cardiolipin (CL) begins in the endoplasmic reticulum. Glycerone phosphate interacts with an NADPH resulting in the release of NADP and glycerol 3-phosphate. Glycerol 3-phosphate reacts with glycerol-3-phosphate O-acyltransferase resulting in the release of 1-acyl-sn-glycerol 3-phosphate (lysophosphatidic acid or LysoPA). The resulting compound reacts with an acyl-CoA via lysophosphatidate acyltransferase, resulting in the release of a phosphatidic acid (PA or 1,2-diacyl-sn-glycerol 3-phosphate). Phosphatidic acid is transported to the mitochondrial outer membrane. Once in, it gets transported into the mitochondrial inner membrane. The phosphatidic acid reacts with cytidine triphosphate through a phosphatidate cytidyltransferase resulting in the release of a CDP-diacylglycerol (CDP-DG). The resulting compound reacts with a glycerol 3-phosphate through a CDP-diacylglycerol-glycerol-3-phosphate 3-phosphatidyltransferase resulting in the release of cytidine monophosphate and phosphatidylglycerophosphate (PGP). PGP reacts with phosphatidylglycerophosphatase GEP4 resulting in the release of phosphatidylglycerol (PG). PG reacts with a CDP-DG through a cardiolipin synthase resulting in the release of CL and cytidine monophosphate. Cardiolipin remodelling begins with the removal of an acyl chain to form 1-monolysocardiolipin (1-MLCL) via the lipase Cld1p. This is followed by the enzyme Taz1p transferring an acyl chain from a phospholipid (e.g. phosphatidylcholine) to reform cardiolipin.

## Proteins
Glycerol-3-phosphate O-acyltransferase 2 (GPT2, P36148); Glycerol-3-phosphate O-acyltransferase 1 (SCT1, P32784); acyl-CoA:lyso-phospholipid acyltransferase (ALE1, Q08548); Probable 1-acyl-sn-glycerol-3-phosphate acyltransferase (SLC1, P33333); Lipase 4 (TGL4, P36165); Lysophosphatidic acid:oleoyl-CoA acyltransferase 1 (LOA1, Q06508); Lipase 5 (TGL5, Q12043); CDP-diacylglycerol--glycerol-3-phosphate 3-phosphatidyltransferase (PGS1, P25578); Phosphatidate cytidylyltransferase, mitochondrial (TAM41, P53230); Phosphatidylglycerophosphatase GEP4, mitochondrial (GEP4, P38812); Protein UPS1, mitochondrial (UPS1, Q05776); Mitochondrial distribution and morphology protein 34 (MDM34, P53083); Phosphatidate cytidylyltransferase (CDS1, P38221); Mitochondrial distribution and morphology protein 35 (MDM35, O60200); Maintenance of mitochondrial morphology protein 1 (MMM1, P41800); Mitochondrial distribution and morphology protein 10 (MDM10, P18409); Mitochondrial distribution and morphology protein 12 (MDM12, Q92328); Cardiolipin synthase (CMP-forming) (CRD1, Q07560); lipase Cldp1 (CENPK1137D_3078, N1P9W4); transacylase Taz1p (CENPK1137D_1833, N1NWI7)

## Metabolites
(2E)-Hexadecenoyl-CoA; 1-MLCL(0:0/16:0/16:0/16:0); 1-palmitoylglycerol 3-phosphate; 2-MLCL(16:0/16:0/16:0/0:0); CDP-DG(14:1(11Z)/15:1(9Z)); CDP-DG(15:1(9Z)/18:1(9Z)); CL(14:1(11Z)/15:1(9Z)/15:1(9Z)/18:1(9Z)); Coenzyme A; Cytidine monophosphate; Cytidine triphosphate; Glycerol 3-phosphate; Glycerone phosphate; Hydrogen Ion; NADP; NADPH; PA(14:1(11Z)/15:1(9Z)); PG(16:0/16:0); PGP(16:0/16:0); Palmityl-CoA; Phosphate; Pyrophosphate; Water

## Steps
1. Hydrogen Ion + Glycerone phosphate + NADPH => NADP + Glycerol 3-phosphate
2. (2E)-Hexadecenoyl-CoA + Glycerol 3-phosphate => Coenzyme A + 1-palmitoylglycerol 3-phosphate; enzyme: Glycerol-3-phosphate O-acyltransferase (GPT2, SCT1)
3. Palmityl-CoA + 1-palmitoylglycerol 3-phosphate => Coenzyme A + PA(14:1(11Z)/15:1(9Z)); enzyme: oleoyl-CoA: lysophosphatidate acyltransferase (LOA1, ALE1, TGL4, SLC1, TGL5)
4. Transport: PA(14:1(11Z)/15:1(9Z)) [Mitochondrial Outer Membrane] => PA(14:1(11Z)/15:1(9Z)) [Inner Membrane]; transporter: Ups1/Mdm35p heterodimer (UPS1, MDM35)
5. Transport: PA(14:1(11Z)/15:1(9Z)) [Endoplasmic Reticulum] => PA(14:1(11Z)/15:1(9Z)) [Mitochondrial Outer Membrane]; transporter: ERMES COMPLEX (MMM1, MDM12, MDM10, MDM34)
6. PA(14:1(11Z)/15:1(9Z)) + Cytidine triphosphate + Hydrogen Ion => CDP-DG(14:1(11Z)/15:1(9Z)) + Pyrophosphate; enzyme: Phosphatidate cytidylyltransferase (CDS1, TAM41); EC 2.7.7.41
7. CDP-DG(14:1(11Z)/15:1(9Z)) + Glycerol 3-phosphate => Cytidine monophosphate + PGP(16:0/16:0) + Hydrogen Ion; enzyme: CDP-diacylglycerol--glycerol-3-phosphate 3-phosphatidyltransferase (PGS1); EC 2.7.8.5
8. Water + PGP(16:0/16:0) => PG(16:0/16:0) + Phosphate; enzyme: Phosphatidylglycerophosphatase GEP4, mitochondrial (GEP4); EC 3.1.3.27
9. PG(16:0/16:0) + CDP-DG(15:1(9Z)/18:1(9Z)) => Cytidine monophosphate + CL(14:1(11Z)/15:1(9Z)/15:1(9Z)/18:1(9Z)) + Hydrogen Ion; enzyme: Cardiolipin synthase (CMP-forming) (CRD1); EC 2.7.8.41
10. CL(14:1(11Z)/15:1(9Z)/15:1(9Z)/18:1(9Z)) => CL(14:1(11Z)/15:1(9Z)/15:1(9Z)/18:1(9Z)) (the change is not specified)
11. CL(14:1(11Z)/15:1(9Z)/15:1(9Z)/18:1(9Z)) => 1-MLCL(0:0/16:0/16:0/16:0); enzyme: lipase Cldp1 (CENPK1137D_3078)
12. 1-MLCL(0:0/16:0/16:0/16:0) => 2-MLCL(16:0/16:0/16:0/0:0)
13. 2-MLCL(16:0/16:0/16:0/0:0) => 2-MLCL(16:0/16:0/16:0/0:0) (the change is not specified)
14. 2-MLCL(16:0/16:0/16:0/0:0) => CL(14:1(11Z)/15:1(9Z)/15:1(9Z)/18:1(9Z)); enzyme: transacylase Taz1p (CENPK1137D_1833)

## References
PMID 8196651, PMID 7961476, PMID 15210723, PMID 7476212, PMID 8789261, PMID 9169874, PMID 11544256, PMID 8196765, PMID 24374639, PMID 7608137, PMID 1332308, PMID 8972579, PMID 8203164